Pathway: Metabolic pathways - Rhodoferax sp. WC2427 (part 8 of 8)
KEGG pathway rhof01100
Organism: Rhodoferax sp. WC2427 (Prokaryotes > Bacteria > Betaproteobacteria > Rhodoferax)
Projected from a reference pathway through KEGG orthologs, so not all of it need apply to this organism.

## Further reactions
Glutathione <=> (5-L-Glutamyl)-L-amino acid. Glutathione + L-Amino acid <=> Cys-Gly + (5-L-Glutamyl)-L-amino acid (R01262, EC 2.3.2.2). Catalysed by gamma-glutamyltranspeptidase / glutathione hydrolase: ggt.
Glutathione <=> R-S-Glutathione. RX + Glutathione <=> Halide + R-S-Glutathione (R03522, EC 2.5.1.18). Catalysed by glutathione S-transferase: gstA (AB3G31_00080), AB3G31_00775, AB3G31_01875, AB3G31_03205, AB3G31_06775, AB3G31_09680, AB3G31_13565, AB3G31_17280, AB3G31_18720, AB3G31_21660.
R-S-Glutathione <=> R-S-Cysteinylglycine. R-S-Glutathione + H2O <=> R-S-Cysteinylglycine + L-Glutamate (R03916, EC 2.3.2.2). Catalysed by gamma-glutamyltranspeptidase / glutathione hydrolase: ggt.
R-S-Cysteinylglycine <=> S-Substituted L-cysteine. R-S-Cysteinylglycine + H2O <=> S-Substituted L-cysteine + Glycine (R04951, EC 3.4.11.1, 3.4.11.2). Catalysed by leucyl aminopeptidase: AB3G31_10375; aminopeptidase N: pepN.
Glutathione disulfide <=> Glutathione. 2 Glutathione + NADP+ <=> Glutathione disulfide + NADPH + H+ (R00115, EC 1.8.1.7). Catalysed by glutathione reductase (NADPH): gorA (AB3G31_21480).
Glutathione disulfide <=> Glutathione. Hydrogen peroxide + 2 Glutathione <=> Glutathione disulfide + 2 H2O (R00274, EC 1.11.1.9). Catalysed by glutathione peroxidase: AB3G31_12910, AB3G31_21715.
Glutathione disulfide <=> Glutathione. 2 Glutathione + ROOH <=> Glutathione disulfide + H2O + ROH (R12578, EC 1.11.1.27). Catalysed by glutaredoxin/glutathione-dependent peroxiredoxin: AB3G31_01250.
L-Fucose <=> L-Fucono-1,5-lactone. L-Fucose + NAD+ <=> L-Fucono-1,5-lactone + NADH + H+ (R08926, EC 1.1.1.122). Catalysed by D-threo-aldose 1-dehydrogenase: AB3G31_13340.
L-Fucono-1,5-lactone <=> L-Fuconate. L-Fucono-1,5-lactone + H2O <=> L-Fuconate (R10689, EC 3.1.1.120). Catalysed by L-fucono-1,5-lactonase: AB3G31_09565.
Nitroalkane <=> Nitrite. Ethylnitronate + Oxygen + Reduced FMN <=> Acetaldehyde + Nitrite + FMN + H2O (R00025, EC 1.13.12.16). Catalysed by nitronate monooxygenase: AB3G31_12990, AB3G31_20745.
Peptide <=> L-Proline. Peptide + H2O <=> L-Proline + Peptide (R00135, EC 3.4.11.5). Catalysed by proline iminopeptidase: pip (AB3G31_06075).
(R)-Malate <=> Pyruvate. (R)-Malate + NAD+ <=> Pyruvate + CO2 + NADH + H+ (R00215, EC 1.1.1.83). Catalysed by tartrate dehydrogenase/decarboxylase / D-malate dehydrogenase: AB3G31_07880.
4-Carboxy-4-hydroxy-2-oxoadipate <=> Oxaloacetate. 4-Carboxy-4-hydroxy-2-oxoadipate <=> Oxaloacetate + Pyruvate (R00350, EC 4.1.3.17). Catalysed by 4-hydroxy-4-methyl-2-oxoglutarate aldolase: ligK.
4-Hydroxy-2-oxoglutarate <=> Glyoxylate. 4-Hydroxy-2-oxoglutarate <=> Pyruvate + Glyoxylate (R00470, EC 4.1.3.42). Catalysed by 2-dehydro-3-deoxyphosphogluconate aldolase / (4S)-4-hydroxy-2-oxoglutarate aldolase: eda.
L-Asparagine <=> L-Aspartate. L-Asparagine + H2O <=> L-Aspartate + Ammonia (R00485, EC 3.5.1.1, 3.5.1.38). Catalysed by L-asparaginase: AB3G31_14680; glutamin-(asparagin-)ase: AB3G31_19100; L-asparaginase / beta-aspartyl-peptidase: AB3G31_05665.
Nitrile <=> Ammonia. Nitrile + 2 H2O <=> Carboxylate + Ammonia (R00540, EC 3.5.5.1). Catalysed by nitrilase: AB3G31_11490.
L-Asparagine <=> L-Aspartate. ATP + L-Aspartate + L-Glutamine + H2O <=> AMP + Diphosphate + L-Asparagine + L-Glutamate (R00578, EC 6.3.5.4). Catalysed by asparagine synthase (glutamine-hydrolysing): AB3G31_03510, AB3G31_17005.
ITP <=> IMP. ITP + H2O <=> IMP + Diphosphate (R00720, EC 3.6.1.66). Catalysed by XTP/dITP diphosphohydrolase: rdgB.
ITP <=> IDP. ATP + IDP <=> ADP + ITP (R00722, EC 2.7.4.6). Catalysed by nucleoside-diphosphate kinase: ndk.
Ethanol <=> Acetaldehyde. Ethanol + NADP+ <=> Acetaldehyde + NADPH + H+ (R00746, EC 1.1.1.2). Catalysed by alcohol dehydrogenase (NADP+): AB3G31_00565.
Ethanol <=> Acetaldehyde. Ethanol + NAD+ <=> Acetaldehyde + NADH + H+ (R00754, EC 1.1.1.1). Catalysed by S-(hydroxymethyl)glutathione dehydrogenase / alcohol dehydrogenase: AB3G31_03195, AB3G31_08905, AB3G31_14420.
Mannitol <=> D-Fructose. Mannitol + NAD+ <=> D-Fructose + NADH + H+ (R00868, EC 1.1.1.11). Catalysed by D-arabinitol 4-dehydrogenase: dalD (AB3G31_19275).
Dolichyl phosphate D-mannose <=> GDP-mannose + Dolichyl phosphate. GDP-mannose + Dolichyl phosphate <=> GDP + Dolichyl phosphate D-mannose (R01009, EC 2.4.1.83). Catalysed by dolichol-phosphate mannosyltransferase: AB3G31_11885.
D-Ribose <=> D-Ribose 5-phosphate. ATP + D-Ribose <=> ADP + D-Ribose 5-phosphate (R01051, EC 2.7.1.15). Catalysed by ribokinase: AB3G31_18940.
ADP-ribose <=> D-Ribose 5-phosphate. ADP-ribose + H2O <=> AMP + D-Ribose 5-phosphate (R01054, EC 3.6.1.13, 3.6.1.-). Catalysed by ADP-ribose diphosphatase: AB3G31_08645.
O-Acetyl-L-homoserine <=> L-Homocysteine. O-Acetyl-L-homoserine + Hydrogen sulfide <=> L-Homocysteine + Acetate (R01287, EC 2.5.1.49). Catalysed by O-acetylhomoserine (thiol)-lyase: AB3G31_12180.
Acyl-[acyl-carrier protein] <=> trans-2,3-Dehydroacyl-[acyl-carrier protein]. Acyl-[acyl-carrier protein] + NADP+ <=> trans-2,3-Dehydroacyl-[acyl-carrier protein] + NADPH + H+ (R01404, EC 1.3.1.10). Catalysed by enoyl-[acyl-carrier protein] reductase I: fabI.
5-Methylcytosine <=> Thymine. 5-Methylcytosine + H2O <=> Thymine + Ammonia (R01411, EC 3.5.4.1). Catalysed by cytosine/creatinine deaminase: AB3G31_07220, AB3G31_11375.
D-Xylose <=> D-Xylonolactone. D-Xylose + NAD+ <=> D-Xylonolactone + NADH + H+ (R01429, EC 1.1.1.175). Catalysed by D-xylose 1-dehydrogenase: AB3G31_00385, AB3G31_03715, AB3G31_06545, AB3G31_16060.
D-Xylonolactone <=> D-Xylonate. D-Xylonolactone + H2O <=> D-Xylonate (R02427, EC 3.1.1.110). Catalysed by xylono-1,5-lactonase: AB3G31_03720.
D-Xylonate <=> 2-Dehydro-3-deoxy-D-xylonate. D-Xylonate <=> 2-Dehydro-3-deoxy-D-xylonate + H2O (R02429, EC 4.2.1.82). Catalysed by xylonate dehydratase: AB3G31_13355.
Cob(I)alamin <=> Cobamide coenzyme. ATP + Cob(I)alamin <=> Triphosphate + Cobamide coenzyme (R01492, EC 2.5.1.17). Catalysed by cob(I)alamin adenosyltransferase: AB3G31_00640; cob(I)alamin adenosyltransferase: cobO.
Deoxycytidine <=> dCMP. dCMP + H2O <=> Deoxycytidine + Orthophosphate (R01664, EC 3.1.3.5). Catalysed by 5'-nucleotidase: AB3G31_17760; 5'/3'-nucleotidase: surE; 5'-nucleotidase / UDP-sugar diphosphatase: ushA.
Pyridoxal <=> Pyridoxamine. Pyridoxamine + H2O + Oxygen <=> Pyridoxal + Ammonia + Hydrogen peroxide (R01710, EC 1.4.3.5). Catalysed by pyridoxamine 5'-phosphate oxidase: pdxH.
Pyridoxal <=> Pyridoxine. Pyridoxine + Oxygen <=> Pyridoxal + Hydrogen peroxide (R01711, EC 1.4.3.5). Catalysed by pyridoxamine 5'-phosphate oxidase: pdxH.
(R)-S-Lactoylglutathione <=> (R)-Lactate. (R)-S-Lactoylglutathione + H2O <=> Glutathione + (R)-Lactate (R01736, EC 3.1.2.6). Catalysed by hydroxyacylglutathione hydrolase: gloB (AB3G31_10070).
2-Keto-D-gluconic acid <=> D-Gluconic acid. D-Gluconic acid + NADP+ <=> 2-Keto-D-gluconic acid + NADPH + H+ (R01739, EC 1.1.1.215). Catalysed by glyoxylate/hydroxypyruvate/2-ketogluconate reductase: AB3G31_08100.
O-Acetyl-L-homoserine <=> L-Homoserine. Acetyl-CoA + L-Homoserine <=> CoA + O-Acetyl-L-homoserine (R01776, EC 2.3.1.31). Catalysed by homoserine O-acetyltransferase/O-succinyltransferase: AB3G31_01870.
D-Glucosamine <=> D-Glucosamine 6-phosphate. ATP + D-Glucosamine <=> ADP + D-Glucosamine 6-phosphate (R01961, EC 2.7.1.8). Catalysed by glucosamine kinase: AB3G31_14760.
O-Acetyl-L-homoserine <=> L-Homocysteine. O-Acetyl-L-homoserine + Thiosulfate + Thioredoxin + H+ <=> L-Homocysteine + Sulfite + Thioredoxin disulfide + Acetate (R02026). Catalysed by O-acetylhomoserine (thiol)-lyase: AB3G31_12180.
(S)-Lactaldehyde <=> (S)-Lactate. (S)-Lactaldehyde + NAD+ + H2O <=> (S)-Lactate + NADH + H+ (R01446, EC 1.2.1.22). Catalysed by lactaldehyde dehydrogenase / glycolaldehyde dehydrogenase: aldA.
Arachidonate <=> Phosphatidylcholine. Phosphatidylcholine + H2O <=> 1-Acyl-sn-glycero-3-phosphocholine + Arachidonate (R01317, EC 3.1.1.4). Catalysed by phospholipase A1/A2: AB3G31_01645.
Nicotinamide-beta-riboside <=> Nicotinamide D-ribonucleotide. Nicotinamide D-ribonucleotide + H2O <=> Nicotinamide-beta-riboside + Orthophosphate (R02323, EC 3.1.3.5). Catalysed by 5'-nucleotidase: AB3G31_17760; 5'/3'-nucleotidase: surE; 5'-nucleotidase / UDP-sugar diphosphatase: ushA.
Nicotinamide D-ribonucleotide <=> NAD+. ATP + Nicotinamide D-ribonucleotide <=> Diphosphate + NAD+ (R00137, EC 2.7.7.18). Catalysed by nicotinate-nucleotide adenylyltransferase: nadD.
Nicotinamide D-ribonucleotide <=> Nicotinate D-ribonucleotide. Nicotinamide D-ribonucleotide + H2O <=> Nicotinate D-ribonucleotide + Ammonia (R02322, EC 3.5.1.42). Catalysed by nicotinamide-nucleotide amidase: AB3G31_20075.
L-Rhamnose <=> L-Rhamnulose (R02437, EC 5.3.1.14). Catalysed by L-rhamnose isomerase / sugar isomerase: rhaI (AB3G31_07820).
Deoxyuridine <=> dUMP. dUMP + H2O <=> Deoxyuridine + Orthophosphate (R02102, EC 3.1.3.5). Catalysed by 5'-nucleotidase: AB3G31_17760; 5'/3'-nucleotidase: surE; 5'-nucleotidase / UDP-sugar diphosphatase: ushA.
(R)-Lactaldehyde <=> Methylglyoxal. (R)-Lactaldehyde + NAD+ <=> Methylglyoxal + NADH + H+ (R02527, EC 1.1.1.79). Catalysed by glyoxylate/hydroxypyruvate reductase: AB3G31_19365.
(R)-S-Lactoylglutathione <=> Methylglyoxal. (R)-S-Lactoylglutathione <=> Glutathione + Methylglyoxal (R02530, EC 4.4.1.5). Catalysed by lactoylglutathione lyase: gloA (AB3G31_11765), AB3G31_13750, AB3G31_13800.
beta-D-Fructose 6-phosphate <=> alpha-D-Glucose 6-phosphate. alpha-D-Glucose 6-phosphate <=> beta-D-Fructose 6-phosphate (R02740, EC 5.3.1.9). Catalysed by glucose-6-phosphate isomerase: pgi.
2-Deoxy-D-ribose 5-phosphate <=> Deoxyribose. 2-Deoxy-D-ribose 5-phosphate + ADP <=> Deoxyribose + ATP (R02750, EC 2.7.1.15). Catalysed by ribokinase: AB3G31_18940.
3-Oxoacyl-[acyl-carrier protein] <=> (3R)-3-Hydroxyacyl-[acyl-carrier protein]. (3R)-3-Hydroxyacyl-[acyl-carrier protein] + NADP+ <=> 3-Oxoacyl-[acyl-carrier protein] + NADPH + H+ (R02767, EC 1.1.1.100). Catalysed by 3-oxoacyl-[acyl-carrier protein] reductase: AB3G31_03815, fabG, AB3G31_07585, AB3G31_10740.
(3R)-3-Hydroxyacyl-[acyl-carrier protein] <=> trans-2,3-Dehydroacyl-[acyl-carrier protein]. (3R)-3-Hydroxyacyl-[acyl-carrier protein] <=> trans-2,3-Dehydroacyl-[acyl-carrier protein] + H2O (R10208, EC 4.2.1.59). Catalysed by 3-hydroxyacyl-[acyl-carrier-protein] dehydratase: fabZ.
UDP-N-acetylmuramoyl-L-alanine <=> UDP-N-acetylmuramoyl-L-alanyl-D-glutamate. ATP + UDP-N-acetylmuramoyl-L-alanine + D-Glutamate <=> ADP + Orthophosphate + UDP-N-acetylmuramoyl-L-alanyl-D-glutamate (R02783, EC 6.3.2.9). Catalysed by UDP-N-acetylmuramoylalanine--D-glutamate ligase: murD (AB3G31_19580).
UDP-N-acetylmuramoyl-L-alanyl-gamma-D-glutamyl-L-lysine <=> UDPMurNAc(oyl-L-Ala-D-gamma-Glu-L-Lys-D-Ala-D-Ala). ATP + UDP-N-acetylmuramoyl-L-alanyl-gamma-D-glutamyl-L-lysine + D-Alanyl-D-alanine <=> ADP + Orthophosphate + UDPMurNAc(oyl-L-Ala-D-gamma-Glu-L-Lys-D-Ala-D-Ala) (R04573, EC 6.3.2.10). Catalysed by UDP-N-acetylmuramoyl-tripeptide--D-alanyl-D-alanine ligase: murF.
UDPMurNAc(oyl-L-Ala-D-gamma-Glu-L-Lys-D-Ala-D-Ala) <=> MurAc(oyl-L-Ala-D-gamma-Glu-L-Lys-D-Ala-D-Ala)-diphospho-undecaprenol. UDPMurNAc(oyl-L-Ala-D-gamma-Glu-L-Lys-D-Ala-D-Ala) + di-trans,poly-cis-Undecaprenyl phosphate <=> UMP + MurAc(oyl-L-Ala-D-gamma-Glu-L-Lys-D-Ala-D-Ala)-diphospho-undecaprenol (R05629, EC 2.7.8.13). Catalysed by phospho-N-acetylmuramoyl-pentapeptide-transferase: mraY.
MurAc(oyl-L-Ala-D-gamma-Glu-L-Lys-D-Ala-D-Ala)-diphospho-undecaprenol <=> Undecaprenyl-diphospho-N-acetylmuramoyl-(N-acetylglucosamine)-L-alanyl-gamma-D-glutamyl-L-lysyl-D-alanyl-D-alanine. MurAc(oyl-L-Ala-D-gamma-Glu-L-Lys-D-Ala-D-Ala)-diphospho-undecaprenol + UDP-N-acetyl-alpha-D-glucosamine <=> Undecaprenyl-diphospho-N-acetylmuramoyl-(N-acetylglucosamine)-L-alanyl-gamma-D-glutamyl-L-lysyl-D-alanyl-D-alanine + UDP (R05662, EC 2.4.1.227). Catalysed by UDP-N-acetylglucosamine--N-acetylmuramyl-(pentapeptide) pyrophosphoryl-undecaprenol N-acetylglucosamine transferase: murG.
XTP <=> Xanthosine 5'-phosphate. XTP + H2O <=> Xanthosine 5'-phosphate + Diphosphate (R02720, EC 3.6.1.66). Catalysed by XTP/dITP diphosphohydrolase: rdgB.
D-Sorbitol <=> L-Sorbose. D-Sorbitol + FAD <=> FADH2 + L-Sorbose (R02925, EC 1.1.99.21). Catalysed by D-sorbitol/glycerol dehydrogenase (acceptor) large subunit: AB3G31_03190.
Pantetheine <=> Pantetheine 4'-phosphate. ATP + Pantetheine <=> ADP + Pantetheine 4'-phosphate (R02971, EC 2.7.1.33). Catalysed by type III pantothenate kinase: AB3G31_19865.
3-Mercaptolactate <=> Mercaptopyruvate. 3-Mercaptolactate + NAD+ <=> Mercaptopyruvate + NADH + H+ (R03104, EC 1.1.1.27). Catalysed by L-lactate dehydrogenase: AB3G31_03680.
UDP-N-acetylmuramoyl-L-alanine <=> UDP-N-acetylmuramate. ATP + UDP-N-acetylmuramate + L-Alanine <=> ADP + Orthophosphate + UDP-N-acetylmuramoyl-L-alanine (R03193, EC 6.3.2.8). Catalysed by UDP-N-acetylmuramate--alanine ligase: murC (AB3G31_19565).
2-Carboxy-2,5-dihydro-5-oxofuran-2-acetate <=> 3-Carboxy-cis,cis-muconate (R03307, EC 5.5.1.2). Catalysed by 3-carboxy-cis,cis-muconate cycloisomerase: pcaB (AB3G31_11005).
2-Carboxy-2,5-dihydro-5-oxofuran-2-acetate <=> 2-Oxo-2,3-dihydrofuran-5-acetate. 2-Carboxy-2,5-dihydro-5-oxofuran-2-acetate <=> 2-Oxo-2,3-dihydrofuran-5-acetate + CO2 (R03470, EC 4.1.1.44). Catalysed by 4-carboxymuconolactone decarboxylase: pcaC (AB3G31_17500).
3'-AMP <=> Adenosine. 3'-AMP + H2O <=> Adenosine + Orthophosphate (R01562, EC 3.1.3.6). Catalysed by 5'/3'-nucleotidase: surE.
3'-UMP <=> Uridine. 3'-UMP + H2O <=> Uridine + Orthophosphate (R01877, EC 3.1.3.6). Catalysed by 5'/3'-nucleotidase: surE.
Cyanate <=> Carbamate. Cyanate + H+ + HCO3- <=> CO2 + Carbamate (R03546, EC 4.2.1.104). Catalysed by cyanate lyase: cynS (AB3G31_11510).
Carbamate <=> Carbamoyl phosphate. ATP + Carbamate <=> ADP + Carbamoyl phosphate (R01395, EC 6.3.5.5). Catalysed by carbamoyl-phosphate synthase large subunit: carB; carbamoyl-phosphate synthase small subunit: carA.
L-Selenocysteine <=> L-Alanine + Hydrogen selenide. L-Selenocysteine + Reduced acceptor <=> Hydrogen selenide + L-Alanine + Acceptor (R03599, EC 4.4.1.16). Catalysed by cysteine desulfurase / selenocysteine lyase: AB3G31_08935.
Hydrogen selenide <=> Selenophosphoric acid. ATP + Hydrogen selenide + H2O <=> AMP + Selenophosphoric acid + Orthophosphate (R03595, EC 2.7.9.3). Catalysed by selenide, water dikinase: selD (AB3G31_13685).
Linoleate <=> Phosphatidylcholine. Phosphatidylcholine + H2O <=> 1-Acyl-sn-glycero-3-phosphocholine + Linoleate (R07064, EC 3.1.1.4). Catalysed by phospholipase A1/A2: AB3G31_01645.
Glutaminyl-tRNA <=> L-Glutamine. ATP + L-Glutamine + tRNA(Gln) <=> AMP + Diphosphate + Glutaminyl-tRNA (R03652, EC 6.1.1.18). Catalysed by glutaminyl-tRNA synthetase: AB3G31_05965.
2-Dehydro-3-deoxy-L-fuconate <=> L-Fuconate. L-Fuconate <=> 2-Dehydro-3-deoxy-L-fuconate + H2O (R03688, EC 4.2.1.68). Catalysed by L-fuconate dehydratase: AB3G31_09570.
Phylloquinone <=> Phylloquinol. Phylloquinone + NADH + H+ <=> Phylloquinol + NAD+ (R03816, EC 1.6.5.2). Catalysed by NAD(P)H dehydrogenase (quinone): AB3G31_09545.
Glutaminyl-tRNA <=> L-Glutamyl-tRNA(Gln). Glutaminyl-tRNA + L-Glutamate + Orthophosphate + ADP <=> L-Glutamyl-tRNA(Gln) + L-Glutamine + ATP + H2O (R03905, EC 6.3.5.7). Catalysed by aspartyl-tRNA(Asn)/glutamyl-tRNA(Gln) amidotransferase subunit A: gatA (AB3G31_00985), AB3G31_05140; aspartyl-tRNA(Asn)/glutamyl-tRNA(Gln) amidotransferase subunit B: gatB (AB3G31_00980); aspartyl-tRNA(Asn)/glutamyl-tRNA(Gln) amidotransferase subunit C: gatC (AB3G31_00990).
3'-CMP <=> Cytidine. 3'-CMP + H2O <=> Cytidine + Orthophosphate (R02370, EC 3.1.3.6). Catalysed by 5'/3'-nucleotidase: surE.
3-Hydroxyisovaleryl-CoA <=> 3-Methylcrotonyl-CoA. 3-Hydroxyisovaleryl-CoA <=> 3-Methylcrotonyl-CoA + H2O (R04137, EC 4.2.1.17). Catalysed by enoyl-CoA hydratase: AB3G31_18415.
alpha-D-Galactosyl-(1->4)-beta-D-galactosyl-(1->4)-beta-D-glucosyl-(1<->1)-ceramide <=> Lactosylceramide. alpha-D-Galactosyl-(1->4)-beta-D-galactosyl-(1->4)-beta-D-glucosyl-(1<->1)-ceramide + H2O <=> D-Galactose + Lactosylceramide (R03618, EC 3.2.1.22). Catalysed by alpha-galactosidase: AB3G31_05480; alpha-galactosidase: AB3G31_05470.
(2S,3S)-3-Hydroxy-2-methylbutanoyl-CoA <=> 2-Methylbut-2-enoyl-CoA. (2S,3S)-3-Hydroxy-2-methylbutanoyl-CoA <=> 2-Methylbut-2-enoyl-CoA + H2O (R04204, EC 4.2.1.17). Catalysed by enoyl-CoA hydratase: AB3G31_18415.
2-Hydroxy-2-hydropyrone-4,6-dicarboxylate <=> 2-Pyrone-4,6-dicarboxylate. 2-Hydroxy-2-hydropyrone-4,6-dicarboxylate + NAD+ <=> 2-Pyrone-4,6-dicarboxylate + NADH + H+ (R04278, EC 1.1.1.312). Catalysed by 2-hydroxy-4-carboxymuconate semialdehyde hemiacetal dehydrogenase: AB3G31_09665.
2-Pyrone-4,6-dicarboxylate <=> (1E)-4-Oxobut-1-ene-1,2,4-tricarboxylate. 2-Pyrone-4,6-dicarboxylate + H2O <=> (1E)-4-Oxobut-1-ene-1,2,4-tricarboxylate (R04277, EC 3.1.1.57). Catalysed by 2-pyrone-4,6-dicarboxylate lactonase: AB3G31_09650.
2-Hydroxy-2-hydropyrone-4,6-dicarboxylate <=> 2-Pyrone-4,6-dicarboxylate. 2-Hydroxy-2-hydropyrone-4,6-dicarboxylate + NADP+ <=> 2-Pyrone-4,6-dicarboxylate + NADPH + H+ (R04279, EC 1.1.1.312). Catalysed by 2-hydroxy-4-carboxymuconate semialdehyde hemiacetal dehydrogenase: AB3G31_09665.
O-1-Alk-1-enyl-2-acyl-sn-glycero-3-phosphoethanolamine <=> 1-Alkenyl-2-acylglycerol. O-1-Alk-1-enyl-2-acyl-sn-glycero-3-phosphoethanolamine + H2O <=> 1-Alkenyl-2-acylglycerol + Ethanolamine phosphate (R07381, EC 3.1.4.3). Catalysed by phospholipase C: AB3G31_13995.
4-Carboxy-4-hydroxy-2-oxoadipate <=> (1E)-4-Oxobut-1-ene-1,2,4-tricarboxylate. 4-Carboxy-4-hydroxy-2-oxoadipate <=> (1E)-4-Oxobut-1-ene-1,2,4-tricarboxylate + H2O (R04478, EC 4.2.1.83). Catalysed by 4-oxalmesaconate hydratase: AB3G31_09640.
Phenylpropanoate <=> cis-3-(Carboxy-ethyl)-3,5-cyclo-hexadiene-1,2-diol. Phenylpropanoate + Oxygen + NADH + H+ <=> cis-3-(Carboxy-ethyl)-3,5-cyclo-hexadiene-1,2-diol + NAD+ (R06782, EC 1.14.12.19). Catalysed by 3-phenylpropionate/trans-cinnamate dioxygenase ferredoxin reductase component: AB3G31_07020; 3-phenylpropionate/trans-cinnamate dioxygenase ferredoxin component: AB3G31_08425, AB3G31_14975.
L-Selenocystathionine <=> Selenohomocysteine. L-Selenocystathionine + H2O <=> Selenohomocysteine + Ammonia + Pyruvate (R04941, EC 4.4.1.13). Catalysed by cysteine-S-conjugate beta-lyase: AB3G31_09310.
Selenohomocysteine <=> L-Selenomethionine. Selenohomocysteine + 5-Methyltetrahydropteroyltri-L-glutamate <=> L-Selenomethionine + Tetrahydropteroyltri-L-glutamate (R09365, EC 2.1.1.13). Catalysed by 5-methyltetrahydrofolate--homocysteine methyltransferase: metH, AB3G31_21900.
L-Selenomethionine <=> Selenomethionyl-tRNA(Met). ATP + L-Selenomethionine + tRNA(Met) <=> AMP + Diphosphate + Selenomethionyl-tRNA(Met) (R04773, EC 6.1.1.10). Catalysed by methionyl-tRNA synthetase: metG (AB3G31_05305).
Guanosine 3'-phosphate <=> Guanosine. Guanosine 3'-phosphate + H2O <=> Guanosine + Orthophosphate (R02148, EC 3.1.3.6). Catalysed by 5'/3'-nucleotidase: surE.
Ethanol <=> Acetaldehyde. Ethanol + 2 Ferricytochrome c <=> 2 Ferrocytochrome c + Acetaldehyde + 2 H+ (R05198, EC 1.1.2.8). Catalysed by alcohol dehydrogenase (cytochrome c): AB3G31_04845.
trans-3-Chloroallyl aldehyde <=> trans-3-Chloro-2-propene-1-ol. trans-3-Chloro-2-propene-1-ol + NAD+ <=> trans-3-Chloroallyl aldehyde + NADH + H+ (R05233, EC 1.1.1.1). Catalysed by S-(hydroxymethyl)glutathione dehydrogenase / alcohol dehydrogenase: AB3G31_03195, AB3G31_08905, AB3G31_14420.
cis-3-Chloroallyl aldehyde <=> cis-3-Chloro-2-propene-1-ol. cis-3-Chloro-2-propene-1-ol + NAD+ <=> cis-3-Chloroallyl aldehyde + NADH + H+ (R05234, EC 1.1.1.1). Catalysed by S-(hydroxymethyl)glutathione dehydrogenase / alcohol dehydrogenase: AB3G31_03195, AB3G31_08905, AB3G31_14420.
Chloroacetaldehyde <=> 2-Chloroethanol. 2-Chloroethanol + 2 Ferricytochrome c <=> Chloroacetaldehyde + 2 Ferrocytochrome c + 2 H+ (R05285, EC 1.1.2.8). Catalysed by alcohol dehydrogenase (cytochrome c): AB3G31_04845.
Chloroacetic acid <=> Glycolate. Chloroacetic acid + H2O <=> Glycolate + Hydrochloric acid (R05287, EC 3.8.1.2). Catalysed by 2-haloacid dehalogenase: AB3G31_10095.
2-Chloromaleylacetate <=> 2-Maleylacetate. 2-Chloromaleylacetate + NADH <=> 2-Maleylacetate + NAD+ + Cl- (R05355, EC 1.3.1.32). Catalysed by maleylacetate reductase: AB3G31_03235.
cis-2-Chloro-4-carboxymethylenebut-2-en-1,4-olide <=> 2-Chloromaleylacetate. cis-2-Chloro-4-carboxymethylenebut-2-en-1,4-olide + H2O <=> 2-Chloromaleylacetate (R05511, EC 3.1.1.45). Catalysed by carboxymethylenebutenolidase: AB3G31_01110, AB3G31_02040, AB3G31_08735.
1-Carboxybiuret <=> Urea-1,3-dicarboxylate. 1-Carboxybiuret + H2O <=> Urea-1,3-dicarboxylate + Ammonia (R12333, EC 3.5.1.131). Catalysed by 1-carboxybiuret hydrolase: AB3G31_19225.
Biuret <=> Urea-1-carboxylate. Biuret + H2O <=> Urea-1-carboxylate + Ammonia (R05563, EC 3.5.1.84). Catalysed by biuret amidohydrolase: AB3G31_19190, AB3G31_19200.
D-Arabitol <=> D-Xylulose. D-Arabitol + NAD+ <=> D-Xylulose + NADH + H+ (R05604, EC 1.1.1.11). Catalysed by D-arabinitol 4-dehydrogenase: dalD.
D-Galactarate <=> 5-Dehydro-4-deoxy-D-glucarate. D-Galactarate <=> 5-Dehydro-4-deoxy-D-glucarate + H2O (R05608, EC 4.2.1.42). Catalysed by galactarate dehydratase: garD (AB3G31_00890).
Cobalt-precorrin 3 <=> Cobalt-precorrin 4. Cobalt-precorrin 3 + S-Adenosyl-L-methionine <=> Cobalt-precorrin 4 + S-Adenosyl-L-homocysteine (R05809, EC 2.1.1.131). Catalysed by precorrin-3B C17-methyltransferase / cobalt-factor III methyltransferase: cobJ.
L-Allothreonine <=> Glycine. L-Allothreonine <=> Glycine + Acetaldehyde (R06171, EC 4.1.2.48). Catalysed by threonine aldolase: ltaE.
(R,R)-Tartaric acid <=> 2-Hydroxy-3-oxosuccinate. (R,R)-Tartaric acid + NAD+ <=> 2-Hydroxy-3-oxosuccinate + NADH + H+ (R06180, EC 1.1.1.93). Catalysed by tartrate dehydrogenase/decarboxylase / D-malate dehydrogenase: AB3G31_07880.
1-(1-Alkenyl)-sn-glycero-3-phosphoethanolamine <=> O-1-Alk-1-enyl-2-acyl-sn-glycero-3-phosphoethanolamine. O-1-Alk-1-enyl-2-acyl-sn-glycero-3-phosphoethanolamine + H2O <=> 1-(1-Alkenyl)-sn-glycero-3-phosphoethanolamine + Carboxylate (R07379, EC 3.1.1.4). Catalysed by phospholipase A1/A2: AB3G31_01645.
2-Fluorobenzoate <=> 2-Fluorocyclohexadiene-cis,cis-1,2-diol-1-carboxylate. 2-Fluorobenzoate + NADH + H+ + Oxygen <=> 2-Fluorocyclohexadiene-cis,cis-1,2-diol-1-carboxylate + NAD+ (R08100, EC 1.14.12.10). Catalysed by benzoate/toluate 1,2-dioxygenase subunit alpha: benA; benzoate/toluate 1,2-dioxygenase subunit beta: benB; benzoate/toluate 1,2-dioxygenase reductase component: benC.
3-Fluorobenzoate <=> 5-Fluorocyclohexadiene-cis,cis-1,2-diol-1-carboxylate. 3-Fluorobenzoate + NADH + H+ + Oxygen <=> 5-Fluorocyclohexadiene-cis,cis-1,2-diol-1-carboxylate + NAD+ (R08109, EC 1.14.12.10). Catalysed by benzoate/toluate 1,2-dioxygenase subunit alpha: benA; benzoate/toluate 1,2-dioxygenase subunit beta: benB; benzoate/toluate 1,2-dioxygenase reductase component: benC.
5-Fluorocyclohexadiene-cis,cis-1,2-diol-1-carboxylate <=> 4-Fluorocatechol. 5-Fluorocyclohexadiene-cis,cis-1,2-diol-1-carboxylate + NAD+ <=> 4-Fluorocatechol + NADH + CO2 + H+ (R08112, EC 1.3.1.25). Catalysed by dihydroxycyclohexadiene carboxylate dehydrogenase: AB3G31_14830.
4-Fluorocatechol <=> 3-Fluoro-cis,cis-muconate. 4-Fluorocatechol + Oxygen <=> 3-Fluoro-cis,cis-muconate (R08115, EC 1.13.11.1). Catalysed by catechol 1,2-dioxygenase: AB3G31_14800.
3-Fluoro-cis,cis-muconate <=> 4-Fluoromuconolactone (R08116, EC 5.5.1.1). Catalysed by muconate cycloisomerase: AB3G31_14790.
4-Fluoromuconolactone <=> 2-Maleylacetate. 4-Fluoromuconolactone + H2O <=> 2-Maleylacetate + Hydrofluoric acid (R08121, EC 3.1.1.45). Catalysed by carboxymethylenebutenolidase: AB3G31_01110, AB3G31_02040, AB3G31_08735.
4-Fluorobenzoate <=> 4-Fluorocyclohexadiene-cis,cis-1,2-diol-1-carboxylate. 4-Fluorobenzoate + NADH + H+ + Oxygen <=> 4-Fluorocyclohexadiene-cis,cis-1,2-diol-1-carboxylate + NAD+ (R08110, EC 1.14.12.10). Catalysed by benzoate/toluate 1,2-dioxygenase subunit alpha: benA; benzoate/toluate 1,2-dioxygenase subunit beta: benB; benzoate/toluate 1,2-dioxygenase reductase component: benC.
4-Fluorocyclohexadiene-cis,cis-1,2-diol-1-carboxylate <=> 4-Fluorocatechol. 4-Fluorocyclohexadiene-cis,cis-1,2-diol-1-carboxylate + NAD+ <=> 4-Fluorocatechol + NADH + CO2 + H+ (R08113, EC 1.3.1.25). Catalysed by dihydroxycyclohexadiene carboxylate dehydrogenase: AB3G31_14830.
1D-chiro-Inositol <=> 1-Keto-D-chiro-inositol. 1D-chiro-Inositol + NAD+ <=> 1-Keto-D-chiro-inositol + NADH + H+ (R09951, EC 1.1.1.369). Catalysed by myo-inositol 2-dehydrogenase / D-chiro-inositol 1-dehydrogenase: AB3G31_00685, iolG, AB3G31_07045, AB3G31_16045.
1-Keto-D-chiro-inositol <=> 2,4,6/3,5-Pentahydroxycyclohexanone (R09952, EC 5.3.99.11). Catalysed by 2-keto-myo-inositol isomerase: AB3G31_07035.
Linamarin <=> Acetone cyanohydrin. Linamarin + H2O <=> Acetone cyanohydrin + beta-D-Glucose (R10040, EC 3.2.1.21). Catalysed by beta-glucosidase: AB3G31_00290, AB3G31_04925, AB3G31_14040, AB3G31_20750; beta-glucosidase: AB3G31_07000.
2-Dehydro-3-deoxy-L-fuconate <=> 2,4-Diketo-3-deoxy-L-fuconate. 2-Dehydro-3-deoxy-L-fuconate + NAD+ <=> 2,4-Diketo-3-deoxy-L-fuconate + NADH + H+ (R10690, EC 1.1.1.434). Catalysed by 2-dehydro-3-deoxy-L-fuconate 4-dehydrogenase: AB3G31_01985.
(S)-2-Aminobutanoate <=> 2-Oxobutanoate. (S)-2-Aminobutanoate + 2-Oxoglutarate <=> 2-Oxobutanoate + L-Glutamate (R10991, EC 2.6.1.42). Catalysed by branched-chain amino acid aminotransferase: AB3G31_00825.
(S)-2-Aminobutanoate <=> gamma-L-Glutamyl-L-2-aminobutyrate. ATP + L-Glutamate + (S)-2-Aminobutanoate <=> ADP + Orthophosphate + gamma-L-Glutamyl-L-2-aminobutyrate (R10993, EC 6.3.2.2). Catalysed by glutamate---cysteine ligase: gshA.
gamma-L-Glutamyl-L-2-aminobutyrate <=> Ophthalmate. ATP + gamma-L-Glutamyl-L-2-aminobutyrate + Glycine <=> ADP + Orthophosphate + Ophthalmate (R10994, EC 6.3.2.3). Catalysed by glutathione synthase: gshB.
Isomaltose <=> D-Glucose. Isomaltose + H2O <=> alpha-D-Glucose + D-Glucose (R01718, EC 3.2.1.10). Catalysed by oligo-1,6-glucosidase: AB3G31_01420, AB3G31_08025.
Oxamate <=> Oxalate. Oxamate + H2O <=> Oxalate + Ammonia (R11617, EC 3.5.1.126). Catalysed by oxamate amidohydrolase: AB3G31_15290.
H. pylori KDO2-lipid IVA <=> Stearoyl-KDO2-lipid IVA. Octadecanoyl-[acyl-carrier protein] + H. pylori KDO2-lipid IVA <=> Stearoyl-KDO2-lipid IVA + Acyl-carrier protein (R12193, EC 2.3.1.-). Catalysed by Kdo2-lipid IVA lauroyltransferase/acyltransferase: AB3G31_03290, AB3G31_03295.
Acyl-[acyl-carrier protein] <=> Acyl phosphate. Acyl-[acyl-carrier protein] + Orthophosphate <=> Acyl phosphate + Acyl-carrier protein (R12240, EC 2.3.1.274). Catalysed by phosphate acyltransferase: plsX (AB3G31_04430).
Daidzin <=> Daidzein. Daidzin + H2O <=> Daidzein + beta-D-Glucose (R13051, EC 3.2.1.21). Catalysed by beta-glucosidase: AB3G31_00290, AB3G31_04925, AB3G31_14040, AB3G31_20750; beta-glucosidase: AB3G31_07000.
beta-L-Fucopyranose <=> L-Fucono-1,5-lactone. beta-L-Fucopyranose + NADP+ <=> L-Fucono-1,5-lactone + NADPH + H+ (R13105, EC 1.1.1.435). Catalysed by L-fucose dehydrogenase: AB3G31_09560.
Acyl-[acyl-carrier protein] + Malonyl-[acyl-carrier protein] <=> 3-Oxoacyl-[acyl-carrier protein] + CO2 + Acyl-carrier protein (R02768, EC 2.3.1.179, 2.3.1.41). Catalysed by 3-oxoacyl-[acyl-carrier-protein] synthase I: AB3G31_19730; 3-oxoacyl-[acyl-carrier-protein] synthase II: fabF.

## Other genes on the map
ccoN (AB3G31_02225): (GenBank) cytochrome-c oxidase, cbb3-type subunit I [K00404; EC 7.1.1.9]
ccoO (AB3G31_02220): (GenBank) cytochrome-c oxidase, cbb3-type subunit II [K00405]
ccoP (AB3G31_02210): (GenBank) cytochrome-c oxidase, cbb3-type subunit III [K00406]
AB3G31_02215: cbb3-type cytochrome c oxidase subunit 3 [K00407]
petA (AB3G31_04270): (GenBank) ubiquinol-cytochrome c reductase iron-sulfur subunit [K00411; EC 7.1.1.8]
AB3G31_04275: cytochrome bc complex cytochrome b subunit [K00412]
AB3G31_04280: cytochrome c1 [K00413]
cydX (AB3G31_16235): (GenBank) cytochrome bd-I oxidase subunit CydX [K00424; EC 7.1.1.7]
AB3G31_04960: fatty acid desaturase [K00507; EC 1.14.19.1]
atpB (AB3G31_20960): (GenBank) F0F1 ATP synthase subunit A [K02108]
AB3G31_20950: F0F1 ATP synthase subunit B [K02109]
atpE (AB3G31_20955): (GenBank) F0F1 ATP synthase subunit C [K02110]
atpA (AB3G31_20940): (GenBank) F0F1 ATP synthase subunit alpha [K02111; EC 7.1.2.2, 7.2.2.1]
atpD (AB3G31_20930): (GenBank) F0F1 ATP synthase subunit beta [K02112; EC 7.1.2.2, 7.2.2.1]
AB3G31_20945: F0F1 ATP synthase subunit delta [K02113]
AB3G31_20925: F0F1 ATP synthase subunit epsilon [K02114]
atpG (AB3G31_20935): (GenBank) F0F1 ATP synthase subunit gamma [K02115]
AB3G31_17995: cytochrome c oxidase assembly protein [K02258]
AB3G31_17225: cbb3-type cytochrome c oxidase subunit I [K02274; EC 7.1.1.9]
ctaD (AB3G31_18005): (GenBank) cytochrome c oxidase subunit I [K02274; EC 7.1.1.9]
AB3G31_17230: cytochrome c oxidase subunit II [K02275; EC 7.1.1.9]
coxB (AB3G31_18010): (GenBank) cytochrome c oxidase subunit II [K02275; EC 7.1.1.9]
AB3G31_17215: heme-copper oxidase subunit III family protein [K02276; EC 7.1.1.9]
AB3G31_17220: cytochrome c oxidase subunit 3 [K02276; EC 7.1.1.9]
AB3G31_17985: cytochrome c oxidase subunit 3 [K02276; EC 7.1.1.9]
AB3G31_17210: cytochrome C oxidase subunit IV family protein [K02277; EC 7.1.1.9]
cyoC (AB3G31_13200): (GenBank) cytochrome o ubiquinol oxidase subunit III [K02299]
cyoD (AB3G31_13205): (GenBank) cytochrome o ubiquinol oxidase subunit IV [K02300]
AB3G31_01575: RbsD/FucU domain-containing protein [K02431; EC 5.1.3.29]
AB3G31_08070: RbsD/FucU domain-containing protein [K02431; EC 5.1.3.29]
waaC (AB3G31_11655): (GenBank) lipopolysaccharide heptosyltransferase I [K02841; EC 2.4.99.23]
waaC (AB3G31_11660): (GenBank) lipopolysaccharide heptosyltransferase I [K02841; EC 2.4.99.23]
waaF (AB3G31_00835): (GenBank) lipopolysaccharide heptosyltransferase II [K02843; EC 2.4.99.24]
AB3G31_13325: O-antigen ligase family protein [K02847; EC 2.4.99.26]
AB3G31_13315: glycosyltransferase family 9 protein [K02849; EC 2.4.99.25]
AB3G31_19600: penicillin-binding protein 2 [K03587; EC 3.4.16.4]
AB3G31_02775: transglycosylase domain-containing protein [K03814; EC 2.4.99.28]
AB3G31_09145: aromatic ring-hydroxylating dioxygenase subunit alpha [K03862; EC 1.14.13.82]
AB3G31_09150: PDR/VanB family oxidoreductase [K03863]
AB3G31_03610: NAD(P)/FAD-dependent oxidoreductase [K03885; EC 1.6.5.9]
AB3G31_03350: penicillin-binding protein 1A [K05366; EC 2.4.99.28, 3.4.16.4]
AB3G31_17180: PBP1A family penicillin-binding protein [K05366; EC 2.4.99.28, 3.4.16.4]
pbpC (AB3G31_16645): (GenBank) penicillin-binding protein 1C [K05367; EC 2.4.99.28]
mrdA (AB3G31_01010): (GenBank) penicillin-binding protein 2 [K05515; EC 3.4.16.4]
AB3G31_01170: D-alanyl-D-alanine carboxypeptidase family protein [K07258; EC 3.4.16.4]
dacB (AB3G31_01745): (GenBank) D-alanyl-D-alanine carboxypeptidase/D-alanyl-D-alanine-endopeptidase [K07259; EC 3.4.16.4, 3.4.21.-]
AB3G31_04850: c-type cytochrome [K08738]
AB3G31_14285: c-type cytochrome [K08738]
AB3G31_18345: c-type cytochrome [K08738]

## Modules complete in this genome
Valine/isoleucine biosynthesis, pyruvate => valine / 2-oxobutanoate => isoleucine (M00019)
Serine biosynthesis, glycerate-3P => serine (M00020)
Cysteine biosynthesis, serine => cysteine (M00021)
Shikimate pathway, phosphoenolpyruvate + erythrose-4P => chorismate (M00022)
Tryptophan biosynthesis, chorismate => tryptophan (M00023)
Phenylalanine biosynthesis, chorismate => phenylpyruvate => phenylalanine (M00024)
Tyrosine biosynthesis, chorismate => HPP => tyrosine (M00025)
GABA (gamma-Aminobutyrate) shunt (M00027)
Riboflavin biosynthesis, plants and bacteria, GTP => riboflavin/FMN/FAD (M00125)
Tetrahydrofolate biosynthesis, GTP => THF (M00126)
Histidine biosynthesis, PRPP => histidine (M00026)
Ornithine biosynthesis, glutamate => ornithine (M00028)
Pyrimidine degradation, uracil => beta-alanine, thymine => 3-aminoisobutanoate (M00046)
De novo purine biosynthesis, PRPP + glutamine => IMP (M00048)
Adenine ribonucleotide biosynthesis, IMP => ADP,ATP (M00049)
Guanine ribonucleotide biosynthesis, IMP => GDP,GTP (M00050)
Pyrimidine ribonucleotide biosynthesis, UMP => UDP/UTP,CDP/CTP (M00052)
Cytochrome c oxidase, cbb3-type (M00156)
Deoxyribonucleotide biosynthesis, ADP/GDP/CDP/UDP => dATP/dGTP/dCTP/dUTP (M00053)
beta-Oxidation, acyl-CoA synthesis (M00086)
CMP-KDO biosynthesis, ribulose-5P => CMP-KDO (M00063)
ADP-LDmanHep biosynthesis, sedoheptulose-7P => ADP-LDmanHep (M00064)
Cytochrome bd ubiquinol oxidase (M00153)
Histidine degradation, histidine => N-formiminoglutamate => glutamate (M00045)
NADH:quinone oxidoreductase, prokaryotes (M00144)
Succinate dehydrogenase, prokaryotes (M00149)
Citrate cycle, first carbon oxidation, oxaloacetate => 2-oxoglutarate (M00010)
Citrate cycle, second carbon oxidation, 2-oxoglutarate => oxaloacetate (M00011)
Glyoxylate cycle (M00012)
Glycolysis, core module involving three-carbon compounds (M00002)
Gluconeogenesis, oxaloacetate => fructose-6P (M00003)
PRPP biosynthesis, ribose-5P => PRPP (M00005)
NAD biosynthesis, aspartate => quinolinate => NAD (M00115)
Glutathione biosynthesis, glutamate => glutathione (M00118)
Pentose phosphate pathway, non-oxidative phase, fructose-6P => ribose-5P (M00007)
Entner-Doudoroff pathway, glucose-6P => glyceraldehyde-3P + pyruvate (M00008)
Citrate cycle (TCA cycle, Krebs cycle) (M00009)
Proline biosynthesis, glutamate => proline (M00015)
Lysine biosynthesis, succinyl-DAP pathway, aspartate => lysine (M00016)
Threonine biosynthesis, aspartate => homoserine => threonine (M00018)
Coenzyme A biosynthesis, pantothenate => CoA (M00120)
Heme biosynthesis, plants and bacteria, glutamate => heme (M00121)
Cobalamin biosynthesis, cobyrinate a,c-diamide => cobalamin (M00122)
Biotin biosynthesis, pimeloyl-ACP/CoA => biotin (M00123)
Cytochrome bc1 complex respiratory unit (M00151)
Cytochrome c oxidase, prokaryotes (M00155)
UDP-Glc biosynthesis, Glc => UDP-Glc (M00549)
Betaine biosynthesis, choline => betaine (M00555)
Glycine cleavage system (M00621)
Galactose degradation, Leloir pathway, galactose => alpha-D-glucose-1P (M00632)
Cytochrome o ubiquinol oxidase (M00417)
Assimilatory nitrate reduction, nitrate => ammonia (M00531)
UDP-Gal biosynthesis, Gal => UDP-Gal (M00554)
Benzoate degradation, benzoate => catechol / methylbenzoate => methylcatechol (M00551)
Catechol ortho-cleavage, catechol => 3-oxoadipate (M00568)
Isoleucine biosynthesis, threonine => 2-oxobutanoate => isoleucine (M00570)
F-type ATPase, prokaryotes and chloroplasts (M00157)
Leucine biosynthesis, 2-oxoisovalerate => 2-oxoisocaproate (M00432)
Fatty acid biosynthesis, initiation (M00082)
Fatty acid biosynthesis, elongation (M00083)
CAM (Crassulacean acid metabolism), dark (M00168)
Pyruvate oxidation, pyruvate => acetyl-CoA (M00307)
beta-Oxidation (M00087)
Phosphatidylethanolamine (PE) biosynthesis, PA => PS => PE (M00093)
Arginine biosynthesis, ornithine => arginine (M00844)
dTDP-L-Rha biosynthesis, Glc-1P => dTDP-L-Rha (M00793)
Glycogen biosynthesis, glucose-1P => glycogen/starch (M00854)
Lipoic acid biosynthesis, plants and bacteria, octanoyl-ACP => dihydrolipoyl-E2/H (M00881)
Molybdenum cofactor biosynthesis, GTP => molybdenum cofactor (M00880)
Pyrimidine deoxyribonucleotide biosynthesis, UDP => dTTP (M00938)
Betaine degradation, bacteria, betaine => pyruvate (M00975)
Proline degradation, proline => glutamate (M00970)
Guanine ribonucleotide degradation, GMP => Urate (M00959)
UDP-GlcNAc biosynthesis, prokaryotes, Fru-6P => UDP-GlcNAc (M00909)
Adenine ribonucleotide degradation, AMP => Urate (M00958)
UDP-MurNAc biosynthesis, Fru-6P => UDP-MurNAc (M00995)
GDP-L-Fuc biosynthesis, GDP-Man => GDP-L-Fuc (M01016)
PreQ1 biosynthesis, GTP => 7-Aminomethyl-7-deazaguanine (M00988)
UDP-QuiNAc biosynthesis, UDP-GlcNAc => UDP-QuiNAc (M01009)
UDP-MurNAc biosynthesis, anhMurNAc => UDP-MurNAc (M00996)
GDP-Man biosynthesis, Fru-6P => GDP-Man (M01000)
